Metabolic pathways - Dromaius novaehollandiae (emu) (part 6 of 12)
KEGG pathway dne01100
Organism: Dromaius novaehollandiae (emu) (Eukaryotes > Animals > Birds > Palaeognathae)
Derived from the reference map by orthology, which does not show that the pathway is active here.

[O-glycan biosynthesis, mucin type core (module M00056, partly present)]
(4) From the product of step 1: Tn antigen <=> (GalNAc)1 (GlcNAc)1 (Ser/Thr)1. Reaction R05909. No gene is listed for this step.
(5) (GalNAc)1 (GlcNAc)1 (Ser/Thr)1 <=> (GalNAc)1 (GlcNAc)2 (Ser/Thr)1. UDP-N-acetyl-D-glucosamine + G00028 <=> UDP + G00029 (R05915, EC 2.4.1.148). Catalysed by N-acetylglucosaminyltransferase 3, mucin type: GCNT3.
(6) From the product of step 1: Tn antigen <=> (GalNAc)1 (GlcNAc)1 (Ser/Thr)1. UDP-N-acetyl-D-glucosamine + Tn antigen <=> UDP + G00031 (R05910, EC 2.4.1.102). Catalysed by beta-1,3-galactosyl-O-glycosyl-glycoprotein beta-1,6-N-acetylglucosaminyltransferase: GCNT1.

[C21-Steroid hormone biosynthesis, progesterone => cortisol/cortisone (module M00109, partly present)]
(1) Progesterone <=> 17alpha-Hydroxyprogesterone. Progesterone + [Reduced NADPH---hemoprotein reductase] + Oxygen <=> 17alpha-Hydroxyprogesterone + [Oxidized NADPH---hemoprotein reductase] + H2O (R02211, EC 1.14.14.19). Catalysed by steroid 17alpha-monooxygenase / 17alpha-hydroxyprogesterone deacetylase: 112989287.
(2) 17alpha-Hydroxyprogesterone <=> 11-Deoxycortisol. 17alpha-Hydroxyprogesterone + [Reduced NADPH---hemoprotein reductase] + Oxygen <=> 11-Deoxycortisol + [Oxidized NADPH---hemoprotein reductase] + H2O (R03326, EC 1.14.14.16). Catalysed by steroid 21-monooxygenase: 112981956.
(3) 11-Deoxycortisol <=> Cortisol. Reaction R02843. No gene is listed for this step.
(4) Cortisol <=> Cortisone. Cortisol + NAD+ <=> Cortisone + NADH + H+ (R02834, EC 1.1.1.-). Catalysed by corticosteroid 11-beta-dehydrogenase isozyme 2: HSD11B2 (112985418). Alternatively: Cortisol + NADP+ <=> Cortisone + NADPH + H+ (R02836, EC 1.1.1.146). Catalysed by corticosteroid 11-beta-dehydrogenase isozyme 1: HSD11B1L (112988079), 112990180, 112990181, 112994593.

[Betaine degradation, bacteria, betaine => pyruvate (module M00975, partly present)]
(1) Betaine <=> N,N-Dimethylglycine. Reaction R13016. No gene is listed for this step.
(2) N,N-Dimethylglycine <=> Sarcosine. Reaction R01565 (DMGDH), as in step 2 of module M00974.
(3) Sarcosine <=> Glycine. Sarcosine + H2O + Oxygen <=> Glycine + Formaldehyde + Hydrogen peroxide (R00610, EC 1.5.3.1). Catalysed by sarcosine oxidase / L-pipecolate oxidase: PIPOX (112993579).
(4) Glycine <=> L-Serine. Reaction R00945 (SHMT1, SHMT2), as in step 1 of module M00141.
(5) L-Serine <=> Pyruvate. L-Serine <=> Pyruvate + Ammonia (R00220, EC 4.3.1.17, 4.3.1.19). Catalysed by threonine dehydratase: 112993308; L-serine/L-threonine ammonia-lyase: SDSL (112994578).

[Inositol phosphate metabolism, Ins(1,3,4,5)P4 => Ins(1,3,4)P3 => myo-inositol (module M00131, partly present)]
(1) 1D-myo-Inositol 1,3,4,5-tetrakisphosphate <=> 1D-myo-Inositol 1,3,4-trisphosphate. 1D-myo-Inositol 1,3,4,5-tetrakisphosphate + H2O <=> 1D-myo-Inositol 1,3,4-trisphosphate + Orthophosphate (R03430, EC 3.1.3.56). Catalysed by inositol polyphosphate 5-phosphatase INPP5A: INPP5A (112992662); inositol polyphosphate 5-phosphatase INPP5J/K: INPP5K (112986357), INPP5J (112994697).
(2) 1D-myo-Inositol 1,3,4-trisphosphate <=> D-myo-Inositol 3,4-bisphosphate. Reaction R03427. No gene is listed for this step.
(3) D-myo-Inositol 3,4-bisphosphate <=> 1D-myo-Inositol 3-phosphate. D-myo-Inositol 3,4-bisphosphate + H2O <=> 1D-myo-Inositol 3-phosphate + Orthophosphate (R04372, EC 3.1.3.66). Catalysed by inositol polyphosphate-4-phosphatase: INPP4A (112985004), INPP4B (112986714).
(4) 1D-myo-Inositol 3-phosphate <=> myo-Inositol. 1D-myo-Inositol 3-phosphate + H2O <=> myo-Inositol + Orthophosphate (R01187, EC 3.1.3.25). Catalysed by myo-inositol-1(or 4)-monophosphatase: IMPA2 (112979846), IMPA1 (112983523).

[Glycosaminoglycan biosynthesis, linkage tetrasaccharide (module M00057, partly present)]
(1) [Protein]-L-serine <=> (Xyl)1 (Ser)1. UDP-D-xylose + [Protein]-L-serine <=> UDP + G00154 (R05925, EC 2.4.2.26). Catalysed by protein xylosyltransferase: XYLT1 (112981051), XYLT2 (112982479).
(2) (Xyl)1 (Ser)1 <=> (Gal)1 (Xyl)1 (Ser)1. UDP-D-galactose + G00154 <=> UDP + G00155 (R05926, EC 2.4.1.133). Catalysed by xylosylprotein 4-beta-galactosyltransferase: B4GALT7 (112996872).
(3) (Gal)1 (Xyl)1 (Ser)1 <=> (Gal)2 (Xyl)1 (Ser)1. UDP-D-galactose + G00155 <=> UDP + G00156 (R05927, EC 2.4.1.134). Catalysed by galactosylxylosylprotein 3-beta-galactosyltransferase: B3GALT6 (112983500).
(4) (Gal)2 (Xyl)1 (Ser)1 <=> (Gal)2 (GlcA)1 (Xyl)1 (Ser)1. Reaction R05928. No gene is listed for this step.

[N-glycan precursor trimming (module M00073, partly present)]
(1) (Glc)3 (GlcNAc)2 (Man)9 (Asn)1 <=> (Glc)2 (GlcNAc)2 (Man)9 (Asn)1. H2O + G00009 <=> beta-D-Glucose + G00171 (R05979, EC 3.2.1.106). Catalysed by mannosyl-oligosaccharide glucosidase: MOGS (112993223).
(2) (Glc)2 (GlcNAc)2 (Man)9 (Asn)1 <=> (Glc)1 (GlcNAc)2 (Man)9 (Asn)1. Reaction R05980. No gene is listed for this step.
(3) (Glc)1 (GlcNAc)2 (Man)9 (Asn)1 <=> (GlcNAc)2 (Man)9 (Asn)1. Reaction R05981. No gene is listed for this step.
(4) (GlcNAc)2 (Man)9 (Asn)1 <=> (GlcNAc)2 (Man)8 (Asn)1. H2O + G00011 <=> D-Mannose + G10694 (R06722, EC 3.2.1.209). Catalysed by endoplasmic reticulum Man9GlcNAc2 1,2-alpha-mannosidase: MAN1B1 (112986766).
(5) (GlcNAc)2 (Man)8 (Asn)1 <=> (GlcNAc)2 (Man)5 (Asn)1. G10694 + 3 H2O <=> G00012 + 3 D-Mannose (R12479, EC 3.2.1.113). Catalysed by mannosyl-oligosaccharide alpha-1,2-mannosidase: MAN1C1 (112982058), MAN1A2 (112985904), MAN1A1 (112987777).

[Lipoic acid biosynthesis, plants and bacteria, octanoyl-ACP => dihydrolipoyl-E2/H (module M00881, partly present)]
(1) Octanoyl-[acp] <=> [Lipoyl-carrier protein E2]-N6-octanoyl-L-lysine. Octanoyl-[acp] + Lipoyl-carrier protein E2 <=> [Lipoyl-carrier protein E2]-N6-octanoyl-L-lysine + Acyl-carrier protein (R12427, EC 2.3.1.181). Catalysed by lipoyltransferase 1: LIPT1 (112985008).
(2) [Lipoyl-carrier protein E2]-N6-octanoyl-L-lysine <=> Enzyme N6-(dihydrolipoyl)lysine. [Lipoyl-carrier protein E2]-N6-octanoyl-L-lysine + [Fe-S] cluster scaffold protein carrying a [4Fe-4S]2+ cluster + 2 S-Adenosyl-L-methionine + 2 Reduced [2Fe-2S] ferredoxin + 8 H+ <=> Enzyme N6-(dihydrolipoyl)lysine + [Fe-S] cluster scaffold protein + 2 Hydrogen sulfide + 4 Fe2+ + 2 L-Methionine + 2 5'-Deoxyadenosine + 2 Oxidized [2Fe-2S] ferredoxin (R12423, EC 2.8.1.8). Catalysed by lipoyl synthase: LIAS (112979435).
(3) From the substrate of step 1: Octanoyl-[acp] <=> [Glycine cleavage system H]-N6-octanoyl-L-lysine. Reaction R12428. No gene is listed for this step.
(4) [Glycine cleavage system H]-N6-octanoyl-L-lysine <=> Dihydrolipoylprotein. [Glycine cleavage system H]-N6-octanoyl-L-lysine + [Fe-S] cluster scaffold protein carrying a [4Fe-4S]2+ cluster + 2 S-Adenosyl-L-methionine + 2 Reduced [2Fe-2S] ferredoxin + 8 H+ <=> Dihydrolipoylprotein + [Fe-S] cluster scaffold protein + 2 Hydrogen sulfide + 4 Fe2+ + 2 L-Methionine + 2 5'-Deoxyadenosine + 2 Oxidized [2Fe-2S] ferredoxin (R12424, EC 2.8.1.8). Catalysed by lipoyl synthase: LIAS.

[Conjugated bile acid biosynthesis, cholate => taurocholate/glycocholate (module M00106, partly present)]
(1) Cholic acid <=> Choloyl-CoA. Reaction R02794. No gene is listed for this step.
(2) Choloyl-CoA <=> Taurocholate. Choloyl-CoA + Taurine <=> CoA + Taurocholate (R03720, EC 2.3.1.65). Catalysed by bile acid-CoA:amino acid N-acyltransferase: 112988642.
(3) From the product of step 1: Choloyl-CoA <=> Glycocholate. Choloyl-CoA + Glycine <=> CoA + Glycocholate (R03718, EC 2.3.1.65). Catalysed by bile acid-CoA:amino acid N-acyltransferase: 112988642.

[Phosphatidylethanolamine (PE) biosynthesis, PA => PS => PE (module M00093, partly present)]
(1) Phosphatidate <=> CDP-diacylglycerol. CTP + Phosphatidate <=> Diphosphate + CDP-diacylglycerol (R01799, EC 2.7.7.41). Catalysed by phosphatidate cytidylyltransferase: CDS1 (112985041), CDS2 (112990016).
(2) CDP-diacylglycerol <=> Phosphatidylserine. Reaction R01800. No gene is listed for this step.
(3) Phosphatidylserine <=> Phosphatidylethanolamine. Phosphatidylserine <=> Phosphatidylethanolamine + CO2 (R02055, EC 4.1.1.65). Catalysed by phosphatidylserine decarboxylase: PISD (112994654).

[Further reactions]
* Obtusifoliol <=> 4alpha-Methyl-5alpha-ergosta-8,14,24(28)-trien-3beta-ol. Obtusifoliol + 3 [Reduced NADPH---hemoprotein reductase] + 3 Oxygen <=> 4alpha-Methyl-5alpha-ergosta-8,14,24(28)-trien-3beta-ol + Formate + 3 [Oxidized NADPH---hemoprotein reductase] + 4 H2O (R05731, EC 1.14.14.154). Catalysed by sterol 14alpha-demethylase: 112982314.
* Delta7-Avenasterol <=> 5-Dehydroavenasterol. Delta7-Avenasterol + 2 Ferrocytochrome b5 + Oxygen + 2 H+ <=> 5-Dehydroavenasterol + 2 Ferricytochrome b5 + 2 H2O (R07486, EC 1.14.19.20). Catalysed by Delta7-sterol 5-desaturase: SC5D.
* 5-Dehydroavenasterol <=> Isofucosterol (R07487, EC 1.3.1.21). Catalysed by 7-dehydrocholesterol reductase: DHCR7.
* Isofucosterol <=> beta-Sitosterol. Isofucosterol + NADPH + H+ <=> beta-Sitosterol + NADP+ (R07488, EC 1.3.1.-). Catalysed by Delta24-sterol reductase: DHCR24.
* Episterol <=> 5-Dehydroepisterol. Episterol + 2 Ferrocytochrome b5 + Oxygen + 2 H+ <=> 5-Dehydroepisterol + 2 Ferricytochrome b5 + 2 H2O (R07491, EC 1.14.19.20). Catalysed by Delta7-sterol 5-desaturase: SC5D.
* 5-Dehydroepisterol <=> 24-Methylenecholesterol (R07492, EC 1.3.1.21). Catalysed by 7-dehydrocholesterol reductase: DHCR7.
* 24-Methylenecholesterol <=> Campesterol. 24-Methylenecholesterol + NADPH + H+ <=> Campesterol + NADP+ (R07493, EC 1.3.1.-). Catalysed by Delta24-sterol reductase: DHCR24.
* (3S)-Citramalyl-CoA <=> Acetyl-CoA + Pyruvate (R00237, EC 4.1.3.25). Catalysed by (S)-citramalyl-CoA lyase: CLYBL (112994832).
* OPC8-CoA <=> trans-2-Enoyl-OPC8-CoA. OPC8-CoA + FAD <=> trans-2-Enoyl-OPC8-CoA + FADH2 (R07888, EC 1.3.3.6). Catalysed by acyl-CoA oxidase: ACOX1, ACOX3.
* 3-Oxo-OPC8-CoA <=> OPC6-CoA. OPC6-CoA + Acetyl-CoA <=> CoA + 3-Oxo-OPC8-CoA (R07891, EC 2.3.1.16). Catalysed by acetyl-CoA acyltransferase 1: ACAA1.
* OPC6-CoA <=> trans-2-Enoyl-OPC6-CoA. OPC6-CoA + FAD <=> trans-2-Enoyl-OPC6-CoA + FADH2 (R07892, EC 1.3.3.6). Catalysed by acyl-CoA oxidase: ACOX1, ACOX3.
* 3-Oxo-OPC6-CoA <=> OPC4-CoA. OPC4-CoA + Acetyl-CoA <=> CoA + 3-Oxo-OPC6-CoA (R07895, EC 2.3.1.16). Catalysed by acetyl-CoA acyltransferase 1: ACAA1.
* OPC4-CoA <=> trans-2-Enoyl-OPC4-CoA. OPC4-CoA + FAD <=> trans-2-Enoyl-OPC4-CoA + FADH2 (R07896, EC 1.3.3.6). Catalysed by acyl-CoA oxidase: ACOX1, ACOX3.
* 3-Oxo-OPC4-CoA <=> (+)-7-Isojasmonic acid CoA. (+)-7-Isojasmonic acid CoA + Acetyl-CoA <=> CoA + 3-Oxo-OPC4-CoA (R07899, EC 2.3.1.16). Catalysed by acetyl-CoA acyltransferase 1: ACAA1.
* Citrate <=> Acetyl-CoA. ATP + Citrate + CoA <=> ADP + Orthophosphate + Acetyl-CoA + Oxaloacetate (R00352, EC 2.3.3.8). Catalysed by ATP citrate (pro-S)-lyase: ACLY (112992593).
* (2S)-Ethylmalonyl-CoA <=> (2R)-Ethylmalonyl-CoA (R09979, EC 5.1.99.1). Catalysed by methylmalonyl-CoA/ethylmalonyl-CoA epimerase: MCEE.
* 2-Oxoglutarate <=> L-Glutamate. L-Glutamate + NADP+ + H2O <=> 2-Oxoglutarate + Ammonia + NADPH + H+ (R00248, EC 1.4.1.3). Catalysed by glutamate dehydrogenase (NAD(P)+): GLUD1 (112993264).
* D-Erythrose 4-phosphate + Glycerone phosphate <=> Sedoheptulose 1,7-bisphosphate. Sedoheptulose 1,7-bisphosphate <=> Glycerone phosphate + D-Erythrose 4-phosphate (R01829, EC 4.1.2.13). Catalysed by fructose-bisphosphate aldolase, class I: ALDOA, ALDOB, ALDOC.
* 3-Methyl-2-oxobutanoic acid <=> L-Valine. L-Valine + 2-Oxoglutarate <=> 3-Methyl-2-oxobutanoic acid + L-Glutamate (R01214, EC 2.6.1.42). Catalysed by branched-chain amino acid aminotransferase: BCAT1.
* (S)-3-Methyl-2-oxopentanoic acid <=> L-Isoleucine. L-Isoleucine + 2-Oxoglutarate <=> (S)-3-Methyl-2-oxopentanoic acid + L-Glutamate (R02199, EC 2.6.1.42). Catalysed by branched-chain amino acid aminotransferase: BCAT1.
* D-Glycerate <=> 2-Phospho-D-glycerate. D-Glycerate + ATP <=> 2-Phospho-D-glycerate + ADP (R08572, EC 2.7.1.165). Catalysed by glycerate 2-kinase: GLYCTK (112986946).
* L-Glutamate <=> L-Glutamyl-tRNA(Glu). tRNA(Glu) + L-Glutamate + ATP <=> L-Glutamyl-tRNA(Glu) + Diphosphate + AMP (R05578, EC 6.1.1.17). Catalysed by glutamyl-tRNA synthetase: EARS2 (112985403); bifunctional glutamyl/prolyl-tRNA synthetase: EPRS1 (112987776).
* Malonyl-[acp] methyl ester <=> 3-Ketoglutaryl-[acp] methyl ester. Malonyl-[acp] methyl ester + Malonyl-[acyl-carrier protein] <=> 3-Ketoglutaryl-[acp] methyl ester + CO2 + Acyl-carrier protein (R10115, EC 2.3.1.179). Catalysed by 3-oxoacyl-[acyl-carrier-protein] synthase II: OXSM.
* Glutaryl-[acp] methyl ester <=> 3-Ketopimeloyl-[acp] methyl ester. Glutaryl-[acp] methyl ester + Malonyl-[acyl-carrier protein] <=> 3-Ketopimeloyl-[acp] methyl ester + CO2 + Acyl-carrier protein (R10119, EC 2.3.1.179). Catalysed by 3-oxoacyl-[acyl-carrier-protein] synthase II: OXSM.
* alpha-D-Sedoheptulopyranose 7-phosphate <=> 2-epi-5-epi-Valiolone. alpha-D-Sedoheptulopyranose 7-phosphate <=> 2-epi-5-epi-Valiolone + Orthophosphate (R10937, EC 4.2.3.152). Catalysed by 2-epi-5-epi-valiolone synthase: 112988914.
* Dodecanoyl-[acyl-carrier protein] <=> Dodecanoic acid. Dodecanoyl-[acyl-carrier protein] + H2O <=> Acyl-carrier protein + Dodecanoic acid (R04014, EC 3.1.2.21). Catalysed by medium-chain acyl-[acyl-carrier-protein] hydrolase: OLAH (112982319).
* Uridine <=> alpha-D-Ribose 1-phosphate. Uridine + Orthophosphate <=> Uracil + alpha-D-Ribose 1-phosphate (R01876, EC 2.4.2.3). Catalysed by uridine phosphorylase: UPP1 (112984450).
* Riboflavin <=> FMN. ATP + Riboflavin <=> ADP + FMN (R00549, EC 2.7.1.26). Catalysed by riboflavin kinase: RFK (112983249).
* FMN <=> FAD. ATP + FMN <=> Diphosphate + FAD (R00161, EC 2.7.7.2). Catalysed by FAD synthetase: FLAD1 (112995801).
* 5-Methoxy-2-methyl-3-(all-trans-polyprenyl)benzene-1,4-diol <=> 3-Demethylubiquinol. 5-Methoxy-2-methyl-3-(all-trans-polyprenyl)benzene-1,4-diol + Reduced acceptor + Oxygen <=> 3-Demethylubiquinol + Acceptor + H2O (R12067, EC 1.14.99.60). Catalysed by 3-demethoxyubiquinol 3-hydroxylase: COQ7.
* L-Cystathionine <=> L-Homocysteine. L-Cystathionine + H2O <=> L-Homocysteine + Ammonia + Pyruvate (R01286, EC 4.4.1.13). Catalysed by kynurenine---oxoglutarate transaminase / cysteine-S-conjugate beta-lyase / glutamine---phenylpyruvate transaminase: KYAT1 (112989555), KYAT3 (112993135).
* L-Homocysteine <=> L-Methionine. 5-Methyltetrahydrofolate + L-Homocysteine <=> Tetrahydrofolate + L-Methionine (R00946, EC 2.1.1.13). Catalysed by 5-methyltetrahydrofolate--homocysteine methyltransferase: MTR (112988431).
* Cob(II)yrinate a,c diamide <=> Adenosyl cobyrinate a,c diamide. 2 ATP + 2 Cob(II)yrinate a,c diamide + [Reduced NADPH---hemoprotein reductase] <=> 2 Triphosphate + 2 Adenosyl cobyrinate a,c diamide + [Oxidized NADPH---hemoprotein reductase] (R12184, EC 2.5.1.17). Catalysed by cob(I)alamin adenosyltransferase: MMAB (112991821).
* 5-Carboxy-2-pentenoyl-CoA <=> (3S)-3-Hydroxyadipyl-CoA. 5-Carboxy-2-pentenoyl-CoA + H2O <=> (3S)-3-Hydroxyadipyl-CoA (R06942, EC 4.2.1.17). Catalysed by enoyl-CoA hydratase: ECHS1; enoyl-CoA hydratase / 3-hydroxyacyl-CoA dehydrogenase / 3,2-trans-enoyl-CoA isomerase: EHHADH; enoyl-CoA hydratase / long-chain 3-hydroxyacyl-CoA dehydrogenase: HADHA.
* (3S)-3-Hydroxyadipyl-CoA <=> 3-Oxoadipyl-CoA. (3S)-3-Hydroxyadipyl-CoA + NAD+ <=> 3-Oxoadipyl-CoA + NADH + H+ (R06941, EC 1.1.1.35). Catalysed by 3-hydroxyacyl-CoA dehydrogenase: HADH; enoyl-CoA hydratase / 3-hydroxyacyl-CoA dehydrogenase / 3,2-trans-enoyl-CoA isomerase: EHHADH.
* D-Fructose 6-phosphate <=> D-Mannose 6-phosphate. D-Mannose 6-phosphate <=> D-Fructose 6-phosphate (R00772, EC 5.3.1.8). Catalysed by mannose-6-phosphate isomerase: MPI (112993056).
* Oxaloacetate <=> L-Aspartate. L-Aspartate + 2-Oxoglutarate <=> Oxaloacetate + L-Glutamate (R00355, EC 2.6.1.1). Catalysed by aspartate aminotransferase, cytoplasmic: GOT1; aspartate aminotransferase, mitochondrial: GOT2.
* Pyruvate <=> L-Alanine. L-Alanine + 2-Oxoglutarate <=> Pyruvate + L-Glutamate (R00258, EC 2.6.1.2). Catalysed by alanine transaminase: GPT2 (112984389).
* (R)-4'-Phosphopantothenoyl-L-cysteine <=> Pantetheine 4'-phosphate. (R)-4'-Phosphopantothenoyl-L-cysteine <=> Pantetheine 4'-phosphate + CO2 (R03269, EC 4.1.1.36). Catalysed by phosphopantothenoylcysteine decarboxylase: PPCDC (112992355).
* Pantetheine 4'-phosphate <=> Dephospho-CoA. ATP + Pantetheine 4'-phosphate <=> Diphosphate + Dephospho-CoA (R03035, EC 2.7.7.3). Catalysed by phosphopantetheine adenylyltransferase / dephospho-CoA kinase: COASY (112993841).
* 7,8-Dihydroneopterin 3'-triphosphate <=> 6-Carboxy-5,6,7,8-tetrahydropterin. 7,8-Dihydroneopterin 3'-triphosphate + H2O <=> 6-Carboxy-5,6,7,8-tetrahydropterin + Acetaldehyde + Triphosphate (R09959, EC 4.1.2.50). Catalysed by 6-pyruvoyltetrahydropterin/6-carboxytetrahydropterin synthase: PTS.
* Acetate <=> Acetyl-CoA. ATP + Acetate + CoA <=> AMP + Diphosphate + Acetyl-CoA (R00235, EC 6.2.1.1). Catalysed by acetyl-CoA synthetase: ACSS2 (112983789), ACSS1 (112985542), 112995403.
* 2-Oxo-3-hydroxy-4-phosphobutanoate <=> O-Phospho-4-hydroxy-L-threonine. O-Phospho-4-hydroxy-L-threonine + 2-Oxoglutarate <=> 2-Oxo-3-hydroxy-4-phosphobutanoate + L-Glutamate (R05085, EC 2.6.1.52). Catalysed by phosphoserine aminotransferase: PSAT1.
* Pyridoxine phosphate <=> Pyridoxal phosphate. Pyridoxine phosphate + Oxygen <=> Hydrogen peroxide + Pyridoxal phosphate (R00278, EC 1.4.3.5). Catalysed by pyridoxamine 5'-phosphate oxidase: PNPO (112987217).
* Thiamin monophosphate <=> Thiamine. Thiamin monophosphate + H2O <=> Thiamine + Orthophosphate (R02135, EC 3.1.3.1, 3.1.3.2). Catalysed by alkaline phosphatase: 112980190, ALPI, ALPL; low molecular weight phosphotyrosine protein phosphatase: ACP1 (112993194).
* Thiamine <=> Thiamin diphosphate. ATP + Thiamine <=> AMP + Thiamin diphosphate (R00619, EC 2.7.6.2). Catalysed by thiamine pyrophosphokinase: TPK1 (112996108).
* L-Tryptophan <=> Tryptamine. L-Tryptophan <=> Tryptamine + CO2 (R00685, EC 4.1.1.105, 4.1.1.28). Catalysed by aromatic-L-amino-acid/L-tryptophan decarboxylase: DDC.
* 2-trans,6-trans-Farnesal <=> Farnesoic acid. 2-trans,6-trans-Farnesal + NAD+ + H2O <=> Farnesoic acid + NADH + H+ (R08146, EC 1.2.1.3). Catalysed by aldehyde dehydrogenase (NAD+): ALDH3A2, ALDH2.
* Urate <=> 5-Hydroxyisourate. Urate + Oxygen + H2O <=> 5-Hydroxyisourate + Hydrogen peroxide (R02106, EC 1.7.3.3). Catalysed by urate oxidase: 112993126.
* L-Threonine <=> 2-Oxobutanoate. L-Threonine <=> 2-Oxobutanoate + Ammonia (R00996, EC 4.3.1.19). Catalysed by threonine dehydratase: 112993308; L-serine/L-threonine ammonia-lyase: SDSL.
* L-Cystathionine <=> L-Cysteine. L-Cystathionine + H2O <=> L-Cysteine + Ammonia + 2-Oxobutanoate (R01001, EC 4.4.1.1). Catalysed by cystathionine gamma-lyase: CTH (112982273).
* L-Tyrosine <=> Tyramine. L-Tyrosine <=> Tyramine + CO2 (R00736, EC 4.1.1.28). Catalysed by aromatic-L-amino-acid/L-tryptophan decarboxylase: DDC.
* Ammonia <=> L-Glutamine. ATP + L-Glutamate + Ammonia <=> ADP + Orthophosphate + L-Glutamine (R00253, EC 6.3.1.2). Catalysed by glutamine synthetase: GLUL (112983747), 112991326.
* (2R)-3-Sulfolactate <=> 3-Sulfopyruvate. (2R)-3-Sulfolactate + NAD+ <=> 3-Sulfopyruvate + NADH + H+ (R07136, EC 1.1.1.37). Catalysed by malate dehydrogenase: MDH1; malate dehydrogenase: MDH2.
* N-Acetylornithine <=> L-Ornithine. N-Acetylornithine + H2O <=> Acetate + L-Ornithine (R00669, EC 3.5.1.14). Catalysed by aminoacylase: ACY1 (112986955).
* L-Aspartate <=> beta-Alanine. L-Aspartate <=> beta-Alanine + CO2 (R00489, EC 4.1.1.11, 4.1.1.15). Catalysed by glutamate decarboxylase: GAD1, GAD2; sulfinoalanine decarboxylase / aspartate 1-decarboxylase: GADL1 (112982426), CSAD (112996850).
* Pantothenate <=> D-4'-Phosphopantothenate. ATP + Pantothenate <=> ADP + D-4'-Phosphopantothenate (R03018, EC 2.7.1.33). Catalysed by type II pantothenate kinase: PANK1 (112979722), PANK3 (112982215), PANK2 (112996380).
* Dephospho-CoA <=> CoA. ATP + Dephospho-CoA <=> ADP + CoA (R00130, EC 2.7.1.24). Catalysed by phosphopantetheine adenylyltransferase / dephospho-CoA kinase: COASY.
* Acetoacetate <=> (R)-3-Hydroxybutanoate. (R)-3-Hydroxybutanoate + NAD+ <=> Acetoacetate + NADH + H+ (R01361, EC 1.1.1.30). Catalysed by 3-hydroxybutyrate dehydrogenase: BDH1 (112981686), 112981688.
* Spermine <=> 3-Aminopropanal. Spermine + Oxygen + H2O <=> Spermidine + 3-Aminopropanal + Hydrogen peroxide (R09076, EC 1.5.3.16). Catalysed by spermine oxidase: SMOX (112996355).
* 3-Aminopropanal <=> beta-Alanine. 3-Aminopropanal + NAD+ + H2O <=> beta-Alanine + NADH + H+ (R00904, EC 1.2.1.3, 1.2.1.5). Catalysed by aldehyde dehydrogenase (NAD+): ALDH3A2, ALDH2; aldehyde dehydrogenase (NAD(P)+): 112993468, 112994210; aldehyde dehydrogenase family 9 member A1: ALDH9A1; aldehyde dehydrogenase family 7 member A1: ALDH7A1.
* dTDP-glucose <=> dTDP-4-oxo-6-deoxy-D-glucose. dTDP-glucose <=> dTDP-4-oxo-6-deoxy-D-glucose + H2O (R06513, EC 4.2.1.46). Catalysed by dTDP-glucose 4,6-dehydratase: TGDS (112994844).
* N-Acetyl-alpha-D-galactosamine 1-phosphate <=> UDP-N-acetyl-D-galactosamine. UTP + N-Acetyl-alpha-D-galactosamine 1-phosphate <=> Diphosphate + UDP-N-acetyl-D-galactosamine (R10183, EC 2.7.7.83). Catalysed by UDP-N-acetylglucosamine/UDP-N-acetylgalactosamine diphosphorylase: UAP1L1, UAP1.
* Progesterone <=> 11-Deoxycorticosterone. Progesterone + [Reduced NADPH---hemoprotein reductase] + Oxygen <=> 11-Deoxycorticosterone + [Oxidized NADPH---hemoprotein reductase] + H2O (R02213, EC 1.14.14.16). Catalysed by steroid 21-monooxygenase: 112981956.
* Glycerone <=> Glycerone phosphate. ATP + Glycerone <=> ADP + Glycerone phosphate (R01011, EC 2.7.1.29). Catalysed by triose/dihydroxyacetone kinase / FAD-AMP lyase (cyclizing): TKFC (112988669).
* L-Arginine <=> Agmatine. L-Arginine <=> Agmatine + CO2 (R00566, EC 4.1.1.19). Catalysed by arginine decarboxylase: AZIN2 (112982131).
* (S)-Malate <=> Pyruvate + CO2. (S)-Malate + NADP+ <=> Pyruvate + CO2 + NADPH + H+ (R00216, EC 1.1.1.40). Catalysed by malate dehydrogenase (oxaloacetate-decarboxylating)(NADP+): ME3 (112986678), ME1 (112995830).
* Sulfate <=> Adenylyl sulfate. ATP + Sulfate <=> Diphosphate + Adenylyl sulfate (R00529, EC 2.7.7.4). Catalysed by 3'-phosphoadenosine 5'-phosphosulfate synthase: PAPSS2 (112981608), PAPSS1 (112987878).
* Adenylyl sulfate <=> 3'-Phosphoadenylyl sulfate. ATP + Adenylyl sulfate <=> ADP + 3'-Phosphoadenylyl sulfate (R00509, EC 2.7.1.25). Catalysed by 3'-phosphoadenosine 5'-phosphosulfate synthase: PAPSS2, PAPSS1.
* 2,5-Dioxopentanoate <=> 2-Oxoglutarate. 2,5-Dioxopentanoate + NADP+ + H2O <=> 2-Oxoglutarate + NADPH + H+ (R00264, EC 1.2.1.3). Catalysed by aldehyde dehydrogenase (NAD+): ALDH3A2, ALDH2.
* Phenylpyruvate <=> L-Phenylalanine. L-Phenylalanine + 2-Oxoglutarate <=> Phenylpyruvate + L-Glutamate (R00694, EC 2.6.1.1, 2.6.1.5). Catalysed by tyrosine aminotransferase: TAT; aspartate aminotransferase, cytoplasmic: GOT1; aspartate aminotransferase, mitochondrial: GOT2.
* Vitamin D3 <=> Calcidiol. Calcidiol + [Oxidized NADPH---hemoprotein reductase] + H2O <=> Vitamin D3 + [Reduced NADPH---hemoprotein reductase] + Oxygen (R03611, EC 1.14.14.24). Catalysed by vitamin D 25-hydroxylase: 112985674.
* alpha-D-Glucose 6-phosphate <=> D-Glucose 1-phosphate. D-Glucose 1-phosphate <=> alpha-D-Glucose 6-phosphate (R00959, EC 5.4.2.2). Catalysed by phosphoglucomutase: PGM1; phosphoglucomutase / phosphopentomutase: PGM2 (112979498).
* Dihydrolipoylprotein <=> Enzyme N6-(dihydrolipoyl)lysine. Dihydrolipoylprotein + Lipoyl-carrier protein E2 <=> Glycine cleavage system H + Enzyme N6-(dihydrolipoyl)lysine (R12432, EC 2.3.1.204). Catalysed by lipoyltransferase 1: LIPT1.
* L-Glutamate 5-semialdehyde <=> L-Glutamate. L-Glutamate 5-semialdehyde + NADP+ + H2O <=> L-Glutamate + NADPH + H+ (R13148, EC 1.2.1.88). Catalysed by 1-pyrroline-5-carboxylate dehydrogenase: ALDH4A1 (112990635).
* D-Mannose 6-phosphate <=> 3-Deoxy-D-glycero-D-galacto-non-2-ulopyranosonate 9-phosphate. Phosphoenolpyruvate + D-Mannose 6-phosphate + H2O <=> 3-Deoxy-D-glycero-D-galacto-non-2-ulopyranosonate 9-phosphate + Orthophosphate (R11439, EC 2.5.1.132). Catalysed by sialic acid synthase: NANS.
* 3-Deoxy-D-glycero-D-galacto-non-2-ulopyranosonate <=> CMP-3-deoxy-D-glycero-D-galacto-non-2-ulopyranosonate. CTP + 3-Deoxy-D-glycero-D-galacto-non-2-ulopyranosonate <=> Diphosphate + CMP-3-deoxy-D-glycero-D-galacto-non-2-ulopyranosonate (R11441, EC 2.7.7.92). Catalysed by N-acylneuraminate/3-deoxy-D-glycero-D-galacto-nononate cytidylyltransferase: CMAS.
* UDP-glucuronate <=> UDP-D-xylose. UDP-glucuronate <=> UDP-D-xylose + CO2 (R01384, EC 4.1.1.35). Catalysed by UDP-glucuronate decarboxylase: UXS1 (112984956).
* myo-Inositol <=> D-Glucuronate. myo-Inositol + Oxygen <=> D-Glucuronate + H2O (R01184, EC 1.13.99.1). Catalysed by inositol oxygenase: MIOX (112996082).
* N-Acetyl-D-glucosamine <=> N-Acetyl-D-glucosamine 6-phosphate. ATP + N-Acetyl-D-glucosamine <=> ADP + N-Acetyl-D-glucosamine 6-phosphate (R01201, EC 2.7.1.59). Catalysed by N-acetylglucosamine kinase: NAGK (112994279).
* L-Ornithine <=> Putrescine. L-Ornithine <=> Putrescine + CO2 (R00670, EC 4.1.1.17). Catalysed by ornithine decarboxylase: ODC1 (112981513).
* Lc3Cer <=> Paragloboside. UDP-D-galactose + Lc3Cer <=> UDP + Paragloboside (R05977, EC 2.4.1.275, 2.4.1.-). Catalysed by beta-1,4-galactosyltransferase 1: B4GALT1; beta-1,4-galactosyltransferase 2: B4GALT2; beta-1,4-galactosyltransferase 3: 112989410, B4GALT3; beta-1,4-galactosyltransferase 4: B4GALT4 (112989408).
* Hexadecanoic acid <=> Palmitoyl-CoA. ATP + Hexadecanoic acid + CoA <=> AMP + Palmitoyl-CoA + Diphosphate (R01280, EC 6.2.1.3). Catalysed by long-chain-fatty-acid---CoA ligase: ACSL1 (112986108), ACSL3 (112988832), ACSL4 (112992573), ACSL5 (112993681), ACSL6 (112994086); long-chain-fatty-acid---CoA ligase: ACSBG1 (112989204), ACSBG2 (112989591).
* Ubiquinone + NADH + H+ => Ubiquinol + NAD+. Ubiquinone + NADH + H+ + 4 H+ <=> Ubiquinol + NAD+ + 4 H+ (R11945, EC 7.1.1.2). Catalysed by NADH-ubiquinone oxidoreductase chain 1: ND1 (803255); NADH-ubiquinone oxidoreductase chain 2: ND2 (803267); NADH-ubiquinone oxidoreductase chain 3: ND3 (803262); NADH-ubiquinone oxidoreductase chain 4: ND4 (803260); NADH-ubiquinone oxidoreductase chain 4L: ND4L (803259); NADH-ubiquinone oxidoreductase chain 5: ND5 (803261); NADH-ubiquinone oxidoreductase chain 6: ND6 (803258); NADH dehydrogenase (ubiquinone) Fe-S protein 1: NDUFS1 (112991524); NADH dehydrogenase (ubiquinone) Fe-S protein 2: NDUFS2 (112990054); NADH dehydrogenase (ubiquinone) Fe-S protein 3: NDUFS3 (112979254); NADH dehydrogenase (ubiquinone) Fe-S protein 7: NDUFS7 (112993219); NADH dehydrogenase (ubiquinone) Fe-S protein 8: NDUFS8 (112994199); NADH dehydrogenase (ubiquinone) flavoprotein 1: NDUFV1 (112993469); NADH dehydrogenase (ubiquinone) flavoprotein 2: NDUFV2 (112979826).
* Ubiquinone + Succinate <=> Ubiquinol + Fumarate (R13223, EC 1.3.5.1). Catalysed by succinate dehydrogenase (ubiquinone) flavoprotein subunit: SDHA; succinate dehydrogenase (ubiquinone) iron-sulfur subunit: SDHB.
* D-Ribose 5-phosphate <=> 5-Phospho-alpha-D-ribose 1-diphosphate. ATP + D-Ribose 5-phosphate <=> AMP + 5-Phospho-alpha-D-ribose 1-diphosphate (R01049, EC 2.7.6.1). Catalysed by ribose-phosphate pyrophosphokinase: 112989673, PRPS2 (112993539).
* (Glc)3 (GlcNAc)2 (Man)9 (PP-Dol)1 + Protein asparagine <=> Dolichyl diphosphate + (Glc)3 (GlcNAc)2 (Man)9 (Asn)1. Protein asparagine + G00008 <=> Dolichyl diphosphate + G00009 (R05976, EC 2.4.99.18). Catalysed by dolichyl-diphosphooligosaccharide---protein glycosyltransferase: STT3B (112982339), STT3A (112985175); dolichyl-diphosphooligosaccharide---protein glycosyltransferase subunit 1 (ribophorin I): RPN1 (112995197); dolichyl-diphosphooligosaccharide---protein glycosyltransferase subunit 2 (ribophorin II): RPN2 (112979093); dolichyl-diphosphooligosaccharide---protein glycosyltransferase subunit DAD1/OST2: DAD1 (112995091); dolichyl-diphosphooligosaccharide---protein glycosyltransferase subunit DDOST/WBP1: DDOST (112992562).
* ADP + Orthophosphate <=> ATP + H2O. ATP + H2O <=> ADP + Orthophosphate (R00086, EC 3.6.1.15, 3.6.1.5, 3.6.1.-). Catalysed by adenosinetriphosphatase: ENTPD2 (112986780); apyrase: ENTPD3 (112982424), ENTPD8 (112986757), 112986795, ENTPD8 (112986796), ENTPD1 (112989792); nucleoside-triphosphatase: NTPCR (112993546).
* Malonyl-[acyl-carrier protein] + Hexadecanoyl-[acp] <=> 3-Oxostearoyl-[acp]. Hexadecanoyl-[acp] + Malonyl-[acyl-carrier protein] <=> 3-Oxostearoyl-[acp] + Acyl-carrier protein + CO2 (R07762, EC 2.3.1.179, 2.3.1.199). Catalysed by 3-oxoacyl-[acyl-carrier-protein] synthase II: OXSM; elongation of very long chain fatty acids protein 6: ELOVL3 (112980202), ELOVL6 (112984116).
* Octanoyl-[acp] <=> Octanoic acid. Octanoyl-[acp] + H2O <=> Acyl-carrier protein + Octanoic acid (R08157, EC 3.1.2.21). Catalysed by medium-chain acyl-[acyl-carrier-protein] hydrolase: OLAH.
* Decanoyl-[acp] <=> Decanoic acid. Decanoyl-[acp] + H2O <=> Acyl-carrier protein + Decanoic acid (R08158, EC 3.1.2.21). Catalysed by medium-chain acyl-[acyl-carrier-protein] hydrolase: OLAH.
* Tetradecanoyl-[acp] <=> Tetradecanoic acid. Tetradecanoyl-[acp] + H2O <=> Acyl-carrier protein + Tetradecanoic acid (R08159, EC 3.1.2.14). Catalysed by fatty acid synthase, animal type: FASN.
* Hexadecanoyl-[acp] <=> Hexadecanoic acid. Hexadecanoyl-[acp] + H2O <=> Acyl-carrier protein + Hexadecanoic acid (R01706, EC 2.3.1.85). Catalysed by fatty acid synthase, animal type: FASN.
* Hexadecanoic acid <=> Palmitoyl-CoA. Palmitoyl-CoA + H2O <=> CoA + Hexadecanoic acid (R01274, EC 3.1.2.2, 3.1.2.22). Catalysed by acyl-coenzyme A thioesterase 1/2/4: 112980615, 112980638, 112980741; palmitoyl-protein thioesterase: PPT1 (112982007); acyl-coenzyme A thioesterase 7: ACOT7 (112995694).
* Palmitoyl-CoA + Retinol <=> CoA + Retinyl palmitate (R02367, EC 2.3.1.76). Catalysed by diacylglycerol O-acyltransferase 1: 112985425, DGAT1.
* Links Retinyl palmitate and Hexadecanoic acid + Retinol. Retinyl palmitate + H2O <=> Retinol + Hexadecanoic acid (R02368, EC 3.1.1.-). Catalysed by patatin-like phospholipase domain-containing protein 4: PNPLA4 (112989572).
* Retinol <=> Retinal. Retinol + NAD+ <=> Retinal + NADH + H+ (R02124, EC 1.1.1.1, 1.1.1.105). Catalysed by S-(hydroxymethyl)glutathione dehydrogenase / alcohol dehydrogenase: 112988552; retinol dehydrogenase / 3alpha-hydroxysteroid dehydrogenase: DHRS9; retinol dehydrogenase 16: 112994730; 17beta-estradiol 17-dehydrogenase / all-trans-retinol dehydrogenase (NAD+) / 3alpha(17beta)-hydroxysteroid dehydrogenase (NAD+): HSD17B6; alcohol dehydrogenase 1/7: 112988501, 112988510; alcohol dehydrogenase 4: 112988543; all-trans-retinol dehydrogenase (NAD+): 112992579, SDR16C5 (112992581); dehydrogenase/reductase SDR family member 7C: DHRS7C (112991035).
* Retinal <=> beta-Carotene. beta-Carotene + Oxygen <=> 2 Retinal (R00032, EC 1.13.11.63). Catalysed by beta-carotene 15,15'-dioxygenase: BCO1 (112978848).
* Retinal <=> Retinoate. Retinal + NAD+ + H2O <=> Retinoate + NADH + H+ (R02123, EC 1.2.1.36). Catalysed by retinal dehydrogenase: ALDH1A1 (112981888), ALDH1A2 (112991112), ALDH1A3 (112996312).
* Retinoate <=> all-trans-4-Hydroxyretinoic acid. Retinoate + [Reduced NADPH---hemoprotein reductase] + Oxygen <=> all-trans-4-Hydroxyretinoic acid + [Oxidized NADPH---hemoprotein reductase] + H2O (R08392, EC 1.14.14.1, 1.14.14.-). Catalysed by cytochrome P450 family 2 subfamily C: 112980237, 112995565; cytochrome P450 family 3 subfamily A: 112992903, 112992936; cytochrome P450 family 26 subfamily A: 112979768; cytochrome P450 family 26 subfamily B: 112989015; cytochrome P450 family 26 subfamily C: 112979767.
